Carica_papaya_SEED_model (dengxiao01/model_contorl): genome-scale metabolic model of Carica papaya
File Cpapaya-ASGPBv0.4.sbml in the GitHub repository dengxiao01/model_contorl.

The model has 1121 reactions, 1179 metabolites and 550 genes. Metabolites by compartment: stroma_0 349, cytosol_0 331, mitochondria_0 185, peroxisome_0 118, endoplasmic_Reticulum_0 62, nucleus_0 54, extracellular_0 30, vacuole_0 24, Golgi_0 13, cell_Wall_0 12, mitochondria_IMMem_0 1.
The model file names no subsystems; reactions are grouped by the subsystem or pathway that their identifiers have in BiGG, VMH, KEGG or MetaCyc, so a group may be only a fragment of its pathway.

Subsystems (reactions, genes):
- Transport: 248, 38
- Reactions with no subsystem: 59, 24
- Pyrimidine metabolism: 59, 20
- Purine metabolism: 46, 23
- Glycolysis / Gluconeogenesis: 45, 68
- Phenylpropanoid biosynthesis: 32, 21
- Cysteine and methionine metabolism: 25, 28
- Arginine and proline metabolism: 25, 9
- Fatty acid biosynthesis: 25, 12
- Glycine, serine and threonine metabolism: 24, 21
- Terpenoid backbone biosynthesis: 24, 14
- Nicotinate and nicotinamide metabolism: 22, 10
- Alanine, aspartate and glutamate metabolism: 21, 18
- Ubiquinone and other terpenoid-quinone biosynthesis: 21, 15
- Phenylalanine, tyrosine and tryptophan biosynthesis: 18, 18
- Exchange and demand reactions: 18, 0
- Pentose phosphate pathway: 17, 18
- Citrate cycle (TCA cycle): 16, 17
- Glyoxylate and dicarboxylate metabolism: 15, 18
- Riboflavin metabolism: 15, 6
- Vitamin B6 metabolism: 14, 2
- One carbon pool by folate: 14, 10
- Folate biosynthesis: 14, 2
- superpathway of fatty acid biosynthesis II (plant): 12, 5
- Thiamine metabolism: 11, 4
- Starch and sucrose metabolism: 10, 18
- Histidine metabolism: 10, 7
- Pantothenate and CoA biosynthesis: 9, 7
- long-chain fatty acid activation: 9, 4
- Valine, leucine and isoleucine degradation: 9, 2
- Valine, leucine and isoleucine biosynthesis: 8, 7
- Carbon fixation in photosynthetic organisms: 7, 9
- Glutathione metabolism: 7, 4
- Phenylalanine metabolism: 7, 10
- Pyruvate metabolism: 6, 5
- suberin monomers biosynthesis: 6, 4
- C4 photosynthetic carbon assimilation cycle, NADP-ME type: 6, 0
- Cutin, suberine and wax biosynthesis: 6, 3
- fatty acid elongation -- saturated: 6, 1
- (aminomethyl)phosphonate degradation: 5, 8
- Lysine biosynthesis: 5, 4
- oleate biosynthesis I (plants): 5, 5
- oxygenic photosynthesis: 5, 18
- superpathway of acetyl-CoA biosynthesis: 5, 5
- Pentose and glucuronate interconversions: 4, 6
- Sulfur metabolism: 4, 4
- Flavonoid biosynthesis: 4, 3
- C4 photosynthetic carbon assimilation cycle, NAD-ME type: 4, 0
- 2-oxoisovalerate decarboxylation to isobutanoyl-CoA: 4, 5
- ubiquinol-9 biosynthesis (prokaryotic): 4, 1
- superpathway of branched chain amino acid biosynthesis: 4, 2
- NAD/NADH phosphorylation and dephosphorylation: 3, 1
- Nitrogen metabolism: 3, 2
- Cyanoamino acid metabolism: 3, 2
- Biotin metabolism: 3, 2
- ophiobolin F biosynthesis: 3, 2
- octane oxidation: 3, 4
- fatty acid salvage: 3, 4
- heterolactic fermentation: 3, 2
- phytyl diphosphate biosynthesis: 3, 1
- cis-vaccenate biosynthesis: 3, 4
- 2-oxoglutarate decarboxylation to succinyl-CoA: 3, 3
- L-methionine biosynthesis I: 3, 2
- ubiquinol-9 biosynthesis (eukaryotic): 3, 1
- chlorophyll a biosynthesis II: 3, 1
- monolignol glucosides biosynthesis: 3, 0
- gamma-linolenate biosynthesis II (animals): 3, 4
- molybdenum cofactor biosynthesis: 3, 2
- thioredoxin pathway: 3, 2
- C4 photosynthetic carbon assimilation cycle, PEPCK type: 3, 0
- itaconate biosynthesis I: 3, 0
- Fatty Acid Degradation: 2, 3
- Glycerophospholipid metabolism: 2, 3
- Amino sugar and nucleotide sugar metabolism: 2, 3
- Galactose metabolism: 2, 4
- Ascorbate and aldarate metabolism: 2, 2
- Fructose and mannose metabolism: 2, 2
- biotin biosynthesis I: 2, 4
- superpathway of purine nucleotides de novo biosynthesis II: 2, 3
- pyrimidine deoxyribonucleotides de novo biosynthesis III: 2, 3
- L-methionine biosynthesis II (plants): 2, 1
- superpathway of ammonia assimilation (plants): 2, 1
- pyridoxal 5'-phosphate biosynthesis II: 2, 1
- phylloquinol biosynthesis: 2, 2
- cutin biosynthesis: 2, 1
- thiazole biosynthesis III (eukaryotes): 2, 1
- assimilatory sulfate reduction II: 2, 0
- ribose phosphorylation: 2, 1
- sucrose degradation II (sucrose synthase): 2, 4
- pyruvate fermentation to ethanol II: 1, 3
- superpathway of chorismate metabolism: 1, 1
- S-methyl-L-methionine cycle: 1, 1
- Fatty acid elongation: 1, 1
- N-glucosylnicotinate metabolism: 1, 0
- Synthesis and degradation of ketone bodies: 1, 1
- Tyrosine metabolism: 1, 1
- L-lysine biosynthesis I: 1, 1
- beta-Alanine metabolism: 1, 1
- ATP biosynthesis: 1, 4
- superpathway of histidine, purine, and pyrimidine biosynthesis: 1, 0
- sporopollenin precursors biosynthesis: 1, 1
- Biosynthesis of unsaturated fatty acids: 1, 1
- glycerol-3-phosphate to cytochrome bo oxidase electron transfer: 1, 0
- L-methionine salvage from L-homocysteine: 1, 3
- aerobic respiration I (cytochrome c): 1, 3
- superpathway of cytosolic glycolysis (plants), pyruvate dehydrogenase and TCA cycle: 1, 3
- nitrate reduction II (assimilatory): 1, 1
- mannitol degradation II: 1, 2
- mixed acid fermentation: 1, 3
- plastoquinol-9 biosynthesis I: 1, 0
- UDP-beta-L-arabinose biosynthesis II (from beta-L-arabinose): 1, 2
- luteolin biosynthesis: 1, 1
- pyridine nucleotide cycling (plants): 1, 1
- methylerythritol phosphate pathway II: 1, 1
- 5'-deoxyadenosine degradation I: 1, 0

Biomass reaction Plant Leaf Core auto biomass: 30 H2O [cytosol_0] + 30.027 ATP [cytosol_0] + 0.0003 NAD [cytosol_0] + 0.00015 NADH [cytosol_0] + 0.0001 NADPH [cytosol_0] + 0.00013 NADP [cytosol_0] + 0.000136 CoA [cytosol_0] + 0.0001 FAD [cytosol_0] + 0.0001 Pyridoxal phosphate [cytosol_0] + 0.000543 S-Adenosyl-L-methionine [cytosol_0] + 0.13 L-Glutamate [cytosol_0] + 0.0757 Oxaloacetate [cytosol_0] + 0.15 Glycine [cytosol_0] + 0.161 L-Alanine [cytosol_0] + 0.026 GTP [cytosol_0] + 0.096 L-Lysine [cytosol_0] + 0.098 L-Aspartate [cytosol_0] + 0.0001 FMN [cytosol_0] + 0.11 L-Arginine [cytosol_0] + 0.026 CTP [cytosol_0] + 0.071 L-Glutamine [cytosol_0] + 0.1 L-Serine [cytosol_0] + 0.0001 TPP [cytosol_0] + 0.049 L-Methionine [cytosol_0] + 0.027 UTP [cytosol_0] + 0.024 L-Tryptophan [cytosol_0] + 0.074 L-Phenylalanine [cytosol_0] + 0.049 L-Tyrosine [cytosol_0] + 0.13 Glycerol-3-phosphate [cytosol_0] + 0.029 L-Cysteine [cytosol_0] + 0.0001 Tetrahydrofolate [cytosol_0] + 0.21 Cl- [cytosol_0] + 0.0001 BIOT [cytosol_0] + 0.172 L-Leucine [cytosol_0] + 0.03 dATP [cytosol_0] + 0.038 L-Histidine [cytosol_0] + 0.0001 5-10-Methylenetetrahydrofolate [cytosol_0] + 0.096 L-Proline [cytosol_0] + 0.037 L-Malate [cytosol_0] + 0.056 L-Asparagine [cytosol_0] + 0.013 Citrate [cytosol_0] + 0.127 L-Valine [cytosol_0] + 0.039 L-Lactate [cytosol_0] + 0.096 L-Threonine [cytosol_0] + 0.766 UDP-xylose [cytosol_0] + 0.0001 10-Formyltetrahydrofolate [cytosol_0] + 0.307 K+ [cytosol_0] + 0.329 Palmitate [cytosol_0] + 0.026 dGTP [cytosol_0] + 0.083 L-Isoleucine [cytosol_0] + 0.086 cis-Aconitate [cytosol_0] + 0.0001 5-Methyltetrahydrofolate [cytosol_0] + 0.0001 5-10-Methenyltetrahydrofolate [cytosol_0] + 0.026 dCTP [cytosol_0] + 0.03 TTP [cytosol_0] + 0.015 Oleate [cytosol_0] + 0.55 4-Coumarate [cytosol_0] + 0.001 Phosphopantetheine [cytosol_0] + 0.076 Ferulate [cytosol_0] + 0.011 ocdca [cytosol_0] + 0.0001 5-Formyltetrahydrofolate [cytosol_0] + 0.000975 Phytonadiol [stroma_0] + 0.0377 beta-D-Ribofuranose [cytosol_0] + 0.000155 Plastoquinol-9 [cytosol_0] + 1.59 ALPHA-D-GLUCOSE [cytosol_0] + 0.0001 2,3-dimethoxy-5-methyl-6-[(2E,6E,10E,14E,18E,22E,26E,30E)-3,7,11,15,19,23,27,31,35-nonamethylhexatriaconta-2,6,10,14,18,22,26,30,34-nonaen-1-yl]benzene-1,4-diol [cytosol_0] + 0.2271 FRUCTOSE [cytosol_0] => 30 ADP [cytosol_0] + 30 Phosphate [cytosol_0] + 0.218 PPi [cytosol_0] + 0.766 UDP [cytosol_0] + 30 H+ [cytosol_0] + Biomass [cytosol_0]

Biomass reaction Plant Leaf auto biomass: 30 H2O [cytosol_0] + 30.027 ATP [cytosol_0] + 0.0003 NAD [cytosol_0] + 0.00015 NADH [cytosol_0] + 0.0001 NADPH [cytosol_0] + 0.00013 NADP [cytosol_0] + 0.000136 CoA [cytosol_0] + 0.0001 FAD [cytosol_0] + 0.0001 Pyridoxal phosphate [cytosol_0] + 0.000543 S-Adenosyl-L-methionine [cytosol_0] + 0.13 L-Glutamate [cytosol_0] + 0.0757 Oxaloacetate [cytosol_0] + 0.15 Glycine [cytosol_0] + 0.161 L-Alanine [cytosol_0] + 0.026 GTP [cytosol_0] + 0.096 L-Lysine [cytosol_0] + 0.098 L-Aspartate [cytosol_0] + 0.0001 FMN [cytosol_0] + 0.11 L-Arginine [cytosol_0] + 0.026 CTP [cytosol_0] + 0.071 L-Glutamine [cytosol_0] + 0.1 L-Serine [cytosol_0] + 0.0001 TPP [cytosol_0] + 0.0066 L-Ascorbate [cytosol_0] + 0.049 L-Methionine [cytosol_0] + 0.027 UTP [cytosol_0] + 0.024 L-Tryptophan [cytosol_0] + 0.074 L-Phenylalanine [cytosol_0] + 0.049 L-Tyrosine [cytosol_0] + 0.13 Glycerol-3-phosphate [cytosol_0] + 0.029 L-Cysteine [cytosol_0] + 0.0001 Tetrahydrofolate [cytosol_0] + 0.21 Cl- [cytosol_0] + 0.0001 BIOT [cytosol_0] + 0.172 L-Leucine [cytosol_0] + 0.03 dATP [cytosol_0] + 0.038 L-Histidine [cytosol_0] + 0.0001 5-10-Methylenetetrahydrofolate [cytosol_0] + 0.096 L-Proline [cytosol_0] + 0.037 L-Malate [cytosol_0] + 0.056 L-Asparagine [cytosol_0] + 0.013 Citrate [cytosol_0] + 0.127 L-Valine [cytosol_0] + 0.039 L-Lactate [cytosol_0] + 0.096 L-Threonine [cytosol_0] + 0.766 UDP-xylose [cytosol_0] + 0.0001 10-Formyltetrahydrofolate [cytosol_0] + 0.307 K+ [cytosol_0] + 0.329 Palmitate [cytosol_0] + 0.026 dGTP [cytosol_0] + 0.083 L-Isoleucine [cytosol_0] + 0.086 cis-Aconitate [cytosol_0] + 0.0001 5-Methyltetrahydrofolate [cytosol_0] + 0.0001 5-10-Methenyltetrahydrofolate [cytosol_0] + 0.026 dCTP [cytosol_0] + 0.03 TTP [cytosol_0] + 0.015 Oleate [cytosol_0] + 0.55 4-Coumarate [cytosol_0] + 0.001 Phosphopantetheine [cytosol_0] + 0.076 Ferulate [cytosol_0] + 0.011 ocdca [cytosol_0] + 0.0026 beta-Carotene [cytosol_0] + 0.00033 Vitamin E [cytosol_0] + 0.0001 5-Formyltetrahydrofolate [cytosol_0] + 0.000975 Phytonadiol [stroma_0] + 0.0377 beta-D-Ribofuranose [cytosol_0] + 0.000155 Plastoquinol-9 [cytosol_0] + 1.59 ALPHA-D-GLUCOSE [cytosol_0] + 0.0001 2,3-dimethoxy-5-methyl-6-[(2E,6E,10E,14E,18E,22E,26E,30E)-3,7,11,15,19,23,27,31,35-nonamethylhexatriaconta-2,6,10,14,18,22,26,30,34-nonaen-1-yl]benzene-1,4-diol [cytosol_0] + 0.2271 FRUCTOSE [cytosol_0] => 30 ADP [cytosol_0] + 30 Phosphate [cytosol_0] + 0.218 PPi [cytosol_0] + 0.766 UDP [cytosol_0] + 30 H+ [cytosol_0] + Biomass [cytosol_0]